# Lipoic acid metabolism - Bdellovibrio bacteriovorus W
KEGG pathway bbw00785
Organism: Bdellovibrio bacteriovorus W (Prokaryotes > Bacteria > Bdellovibrionota > Bdellovibrio)
The steps and any description are KEGG's general ones. This genome's genes are matched to them by orthology.
Class: Metabolism > Metabolism of cofactors and vitamins

## Pyruvate oxidation, pyruvate => acetyl-CoA (module M00307, complete in this genome)
1) Pyruvate + Thiamin diphosphate => 2-(alpha-Hydroxyethyl)thiamine diphosphate. Pyruvate + Thiamin diphosphate <=> 2-(alpha-Hydroxyethyl)thiamine diphosphate + CO2 (R00014, EC 1.2.4.1). Catalysed by pyruvate dehydrogenase E1 component: BDW_01400.
2) 2-(alpha-Hydroxyethyl)thiamine diphosphate + Enzyme N6-(lipoyl)lysine <=> [Dihydrolipoyllysine-residue acetyltransferase] S-acetyldihydrolipoyllysine + Thiamin diphosphate (R03270, EC 1.2.4.1). Catalysed by pyruvate dehydrogenase E1 component: BDW_01400.
3) [Dihydrolipoyllysine-residue acetyltransferase] S-acetyldihydrolipoyllysine => Acetyl-CoA + Enzyme N6-(dihydrolipoyl)lysine. Acetyl-CoA + Enzyme N6-(dihydrolipoyl)lysine <=> CoA + [Dihydrolipoyllysine-residue acetyltransferase] S-acetyldihydrolipoyllysine (R02569, EC 2.3.1.12). Catalysed by pyruvate dehydrogenase E2 component (dihydrolipoyllysine-residue acetyltransferase): BDW_02670.
- Alternative to steps 1-3: Pyruvate => Acetyl-CoA. Pyruvate + CoA + NAD+ <=> Acetyl-CoA + CO2 + NADH + H+ (R00209, EC 1.2.1.104). Catalysed by pyruvate dehydrogenase E1 component: BDW_01400; dihydrolipoyl dehydrogenase: BDW_02665, BDW_09860; pyruvate dehydrogenase E2 component (dihydrolipoyllysine-residue acetyltransferase): BDW_02670.
4) Enzyme N6-(dihydrolipoyl)lysine <=> Enzyme N6-(lipoyl)lysine. Enzyme N6-(dihydrolipoyl)lysine + NAD+ <=> Enzyme N6-(lipoyl)lysine + NADH + H+ (R07618, EC 1.8.1.4). Catalysed by dihydrolipoyl dehydrogenase: BDW_02665, BDW_09860.

## Glycine cleavage system (module M00621, complete in this genome)
1) Glycine + Lipoylprotein <=> [Protein]-S8-aminomethyldihydrolipoyllysine + CO2 (R03425, EC 1.4.4.2). Catalysed by glycine cleavage system P protein (glycine dehydrogenase): BDW_02425, BDW_03095.
2) [Protein]-S8-aminomethyldihydrolipoyllysine + Tetrahydrofolate <=> Dihydrolipoylprotein + 5,10-Methylenetetrahydrofolate + Ammonia (R04125, EC 2.1.2.10). Catalysed by glycine cleavage system T protein (aminomethyltransferase): BDW_02400.
3) Dihydrolipoylprotein <=> Lipoylprotein. Dihydrolipoylprotein + NAD+ <=> Lipoylprotein + NADH + H+ (R03815, EC 1.8.1.4). Catalysed by dihydrolipoyl dehydrogenase: BDW_02665, BDW_09860.
4) From the substrate of step 2: Glycine + Tetrahydrofolate => Ammonia + 5,10-Methylenetetrahydrofolate. Glycine + Tetrahydrofolate + NAD+ <=> 5,10-Methylenetetrahydrofolate + Ammonia + CO2 + NADH + H+ (R01221, EC 1.4.1.27). Catalysed by glycine cleavage system P protein (glycine dehydrogenase): BDW_02425, BDW_03095; dihydrolipoyl dehydrogenase: BDW_02665, BDW_09860; glycine cleavage system T protein (aminomethyltransferase): BDW_02400; glycine cleavage system H protein: BDW_00930, BDW_02395.

## Further reactions
- 2-Oxoglutarate + Thiamin diphosphate => 3-Carboxy-1-hydroxypropyl-ThPP. 2-Oxoglutarate + Thiamin diphosphate <=> 3-Carboxy-1-hydroxypropyl-ThPP + CO2 (R00621, EC 1.2.4.2). Catalysed by 2-oxoglutarate dehydrogenase E1 component: sucA (BDW_09850).
- 3-Carboxy-1-hydroxypropyl-ThPP + Enzyme N6-(lipoyl)lysine <=> [Dihydrolipoyllysine-residue succinyltransferase] S-succinyldihydrolipoyllysine + Thiamin diphosphate (R03316, EC 1.2.4.2). Catalysed by 2-oxoglutarate dehydrogenase E1 component: sucA.
- Links Thiamin diphosphate + 3-Methyl-2-oxobutanoic acid and 2-Methyl-1-hydroxypropyl-ThPP. 3-Methyl-2-oxobutanoic acid + Thiamin diphosphate <=> 2-Methyl-1-hydroxypropyl-ThPP + CO2 (R07599, EC 1.2.4.4). Catalysed by 2-oxoisovalerate dehydrogenase E1 component subunit alpha: BDW_03325; 2-oxoisovalerate dehydrogenase E1 component subunit beta: BDW_03330.
- Links 2-Methyl-1-hydroxypropyl-ThPP + Enzyme N6-(lipoyl)lysine and Thiamin diphosphate + [Dihydrolipoyllysine-residue (2-methylpropanoyl)transferase] S-(2-methylpropanoyl)dihydrolipoyllysine. 2-Methyl-1-hydroxypropyl-ThPP + Enzyme N6-(lipoyl)lysine <=> [Dihydrolipoyllysine-residue (2-methylpropanoyl)transferase] S-(2-methylpropanoyl)dihydrolipoyllysine + Thiamin diphosphate (R07600, EC 1.2.4.4). Catalysed by 2-oxoisovalerate dehydrogenase E1 component subunit alpha: BDW_03325; 2-oxoisovalerate dehydrogenase E1 component subunit beta: BDW_03330.
- Links Thiamin diphosphate + 4-Methyl-2-oxopentanoate and 3-Methyl-1-hydroxybutyl-ThPP. 4-Methyl-2-oxopentanoate + Thiamin diphosphate <=> 3-Methyl-1-hydroxybutyl-ThPP + CO2 (R07601, EC 1.2.4.4). Catalysed by 2-oxoisovalerate dehydrogenase E1 component subunit alpha: BDW_03325; 2-oxoisovalerate dehydrogenase E1 component subunit beta: BDW_03330.
- Links 3-Methyl-1-hydroxybutyl-ThPP + Enzyme N6-(lipoyl)lysine and Thiamin diphosphate + [Dihydrolipoyllysine-residue (2-methylpropanoyl)transferase] S-(3-methylbutanoyl)dihydrolipoyllysine. 3-Methyl-1-hydroxybutyl-ThPP + Enzyme N6-(lipoyl)lysine <=> [Dihydrolipoyllysine-residue (2-methylpropanoyl)transferase] S-(3-methylbutanoyl)dihydrolipoyllysine + Thiamin diphosphate (R07602, EC 1.2.4.4). Catalysed by 2-oxoisovalerate dehydrogenase E1 component subunit alpha: BDW_03325; 2-oxoisovalerate dehydrogenase E1 component subunit beta: BDW_03330.
- Links Thiamin diphosphate + (S)-3-Methyl-2-oxopentanoic acid and 2-Methyl-1-hydroxybutyl-ThPP. (S)-3-Methyl-2-oxopentanoic acid + Thiamin diphosphate <=> 2-Methyl-1-hydroxybutyl-ThPP + CO2 (R07603, EC 1.2.4.4). Catalysed by 2-oxoisovalerate dehydrogenase E1 component subunit alpha: BDW_03325; 2-oxoisovalerate dehydrogenase E1 component subunit beta: BDW_03330.
- Links 2-Methyl-1-hydroxybutyl-ThPP + Enzyme N6-(lipoyl)lysine and Thiamin diphosphate + [Dihydrolipoyllysine-residue (2-methylpropanoyl)transferase] S-(2-methylbutanoyl)dihydrolipoyllysine. 2-Methyl-1-hydroxybutyl-ThPP + Enzyme N6-(lipoyl)lysine <=> [Dihydrolipoyllysine-residue (2-methylpropanoyl)transferase] S-(2-methylbutanoyl)dihydrolipoyllysine + Thiamin diphosphate (R07604, EC 1.2.4.4). Catalysed by 2-oxoisovalerate dehydrogenase E1 component subunit alpha: BDW_03325; 2-oxoisovalerate dehydrogenase E1 component subunit beta: BDW_03330.
- [Dihydrolipoyllysine-residue succinyltransferase] S-glutaryldihydrolipoyllysine => Enzyme N6-(dihydrolipoyl)lysine + Glutaryl-CoA. Glutaryl-CoA + Enzyme N6-(dihydrolipoyl)lysine <=> CoA + [Dihydrolipoyllysine-residue succinyltransferase] S-glutaryldihydrolipoyllysine (R02571, EC 2.3.1.61). Catalysed by 2-oxoglutarate dehydrogenase E2 component (dihydrolipoamide succinyltransferase): BDW_09855.
- [Dihydrolipoyllysine-residue succinyltransferase] S-succinyldihydrolipoyllysine => Succinyl-CoA + Enzyme N6-(dihydrolipoyl)lysine. Succinyl-CoA + Enzyme N6-(dihydrolipoyl)lysine <=> CoA + [Dihydrolipoyllysine-residue succinyltransferase] S-succinyldihydrolipoyllysine (R02570, EC 2.3.1.61). Catalysed by 2-oxoglutarate dehydrogenase E2 component (dihydrolipoamide succinyltransferase): BDW_09855.
- (R)-Lipoate => Lipoyl-AMP. ATP + (R)-Lipoate <=> Diphosphate + Lipoyl-AMP (R07770, EC 6.3.1.20). Catalysed by lipoate---protein ligase: BDW_09255.
- Octanoic acid => [Lipoyl-carrier protein E2]-N6-octanoyl-L-lysine. ATP + Octanoic acid + Lipoyl-carrier protein E2 <=> [Lipoyl-carrier protein E2]-N6-octanoyl-L-lysine + AMP + Diphosphate (R12429, EC 6.3.1.20). Catalysed by lipoate---protein ligase: BDW_09255.
- (R)-Lipoate => Lipoylprotein. ATP + (R)-Lipoate + Glycine cleavage system H <=> Lipoylprotein + AMP + Diphosphate (R12433, EC 6.3.1.20). Catalysed by lipoate---protein ligase: BDW_09255.
- Dihydrolipoate => Dihydrolipoyl-AMP. ATP + Dihydrolipoate <=> Dihydrolipoyl-AMP + Diphosphate (R12434). Catalysed by lipoate---protein ligase: BDW_09255.
- (R)-Lipoate => Enzyme N6-(lipoyl)lysine. ATP + (R)-Lipoate + Lipoyl-carrier protein E2 <=> Enzyme N6-(lipoyl)lysine + AMP + Diphosphate (R12449, EC 6.3.1.20). Catalysed by lipoate---protein ligase: BDW_09255.

## Modules complete in this genome
- Glycine cleavage system (M00621)
- Pyruvate oxidation, pyruvate => acetyl-CoA (M00307)
